Cardiolipin Biosynthesis CL(10:0/12:0/16:1(9Z)/28:1(11Z)) (PW003844)

Organism: Saccharomyces cerevisiae S288C
Source: YMDB

Proteins
Probable 1-acyl-sn-glycerol-3-phosphate acyltransferase (SLC1, YDL052C, P33333); Glycerol-3-phosphate O-acyltransferase 1 (GPT1, YBL011W, P32784); Glycerol-3-phosphate O-acyltransferase 2 (GPT2, YKR067W, P36148); Lysophospholipid acyltransferase (ALE1, YOR175C, Q08548); CDP-diacylglycerol--glycerol-3-phosphate 3-phosphatidyltransferase (PGS1, YCL004W, P25578); Phosphatidate cytidylyltransferase (CDS1, YBR029C, P38221); Cardiolipin synthase (CRD1, YDL142C, Q07560); Lipase 5 (TGL5, YOR081C, Q12043); Lipase 4 (TGL4, YKR089C, P36165); Phosphatidylglycerophosphatase GEP4, mitochondrial (GEP4, YHR100C, P38812); Taz1p (N1NWI7); Cld1p (N1P9W4); Mitochondrial distribution and morphology protein 35 (MDM35, YKL053C-A, O60200); Mitochondrial distribution and morphology protein 10 (MDM10, YAL010C, P18409); Maintenance of mitochondrial morphology protein 1 (MMM1, YLL006W, P41800); Mitochondrial distribution and morphology protein 34 (MDM34, YGL219C, P53083); Phosphatidate cytidylyltransferase, mitochondrial (TAM41, YGR046W, P53230); Protein UPS1, mitochondrial (UPS1, YLR193C, Q05776); Lysophosphatidic acid:oleoyl-CoA acyltransferase 1 (LOA1, YPR139C, Q06508); Mitochondrial distribution and morphology protein 12 (MDM12, YOL009C, Q92328)

Metabolites
Coenzyme A; Glycerol 3-phosphate; Pyrophosphate; LPA(16:0/0:0); Cytidine triphosphate; Palmityl-CoA; Dihydroxyacetone phosphate; Cytidine monophosphate; NADPH; NADP; hexadec-2-enoyl-CoA; palmitoyl-CoA; hydron; water; phosphate; PA(16:0/16:1(9Z)); CL(10:0/12:0/16:1(9Z)/28:1(11Z)); 1-MLCL(0:0/10:0/12:0/16:1(9Z)); 2-MLCL(10:0/12:0/16:1(9Z)/0:0); CDP-DG(10:0/12:0); CDP-DG(16:1(9Z)/28:1(11Z)); PA(10:0/12:0); PGP(16:0/16:0); PG(16:0/16:0); Glycerone phosphate

Reactions of these enzymes among the pathway's metabolites
1. PA(10:0/12:0) + Hydrogen Ion + Cytidine triphosphate => Pyrophosphate + CDP-DG(10:0/12:0); enzyme: Phosphatidate cytidylyltransferase (CDS1), Phosphatidate cytidylyltransferase, mitochondrial (TAM41)
2. CDP-DG(10:0/12:0) + Glycerol 3-phosphate => PGP(16:0/16:0) + Hydrogen Ion + Cytidine monophosphate; enzyme: CDP-diacylglycerol--glycerol-3-phosphate 3-phosphatidyltransferase (PGS1)
3. PGP(16:0/16:0) + water => phosphate + PG(16:0/16:0); enzyme: Phosphatidylglycerophosphatase GEP4, mitochondrial (GEP4)
4. PG(16:0/16:0) + CDP-DG(16:1(9Z)/28:1(11Z)) => Cytidine monophosphate + Hydrogen Ion + CL(10:0/12:0/16:1(9Z)/28:1(11Z)); enzyme: Cardiolipin synthase (CRD1)
5. CL(10:0/12:0/16:1(9Z)/28:1(11Z)) => 1-MLCL(0:0/10:0/12:0/16:1(9Z)); enzyme: Cld1p (N1P9W4)
6. 2-MLCL(10:0/12:0/16:1(9Z)/0:0) => CL(10:0/12:0/16:1(9Z)/28:1(11Z)); enzyme: Taz1p (N1NWI7)